One subsystem of BbigeminaBOND (maureencarey/paradigm), a genome-scale metabolic model of an organism or community that the file does not name: 5 reactions and 1 gene.
The model file names no subsystems; reactions are grouped by the subsystem or pathway that their identifiers have in BiGG, VMH, KEGG or MetaCyc, so a group may be only a fragment of its pathway.

1. Rhodopsin retinyltransferase (spontaneous)
   2 H+ [cytoplasm] + 11-cis-Retinal [cytoplasm] => H2O [cytoplasm] + Rhodopsin [eyespot]
   Genes: BBBOND_0301140-t26_1-p1
   KEGG R02904; MetaNetX MNXR104029

2. Rhodopsin photoisomerase (spontaneous, light-requiring)
   1.6 Photon (451 to 526 nm, blue/green) + Rhodopsin => Bathorhodopsin  (eyespot)
   Genes: BBBOND_0301140-t26_1-p1
   MetaNetX MNXR104028

3. Bathorhodopsin isomerase (spontaneous)
   Bathorhodopsin => Lumirhodopsin  (eyespot)
   Genes: BBBOND_0301140-t26_1-p1
   KEGG R05041; MetaNetX MNXR96214

4. Lumirhodopsin isomerase (spontaneous)
   Lumirhodopsin => Metarhodopsin  (eyespot)
   Genes: BBBOND_0301140-t26_1-p1
   KEGG R06194; MetaNetX MNXR101252

5. Metarhodopsin hydrolase (spontaneous)
   H2O [cytoplasm] + Metarhodopsin [eyespot] => 2 H+ [cytoplasm] + All-trans-Retinal [cytoplasm]
   Genes: BBBOND_0301140-t26_1-p1
   KEGG R02127; MetaNetX MNXR101470

Subsystem: Retinol metabolism